Polyketide sugar unit biosynthesis - Francisella tularensis subsp. holarctica FSC200
KEGG pathway fti00523
Organism: Francisella tularensis subsp. holarctica FSC200 (Prokaryotes > Bacteria > other Gammaproteobacteria > Francisella)
The steps and any description are KEGG's general ones. This genome's genes are matched to them by orthology.
Class: Metabolism > Metabolism of terpenoids and polyketides

dTDP-L-Rha biosynthesis, Glc-1P => dTDP-L-Rha (module M00793, partly present)
1. D-Glucose 1-phosphate => dTDP-glucose. dTTP + D-Glucose 1-phosphate <=> Diphosphate + dTDP-glucose (R02328, EC 2.7.7.24). Catalysed by glucose-1-phosphate thymidylyltransferase: wbtL (FTS_0604).
2. dTDP-glucose => dTDP-4-oxo-6-deoxy-D-glucose. dTDP-glucose <=> dTDP-4-oxo-6-deoxy-D-glucose + H2O (R06513, EC 4.2.1.46). Catalysed by dTDP-glucose 4,6-dehydratase: rfbB (FTS_0605).
3. dTDP-4-oxo-6-deoxy-D-glucose => dTDP-4-dehydro-beta-L-rhamnose. Reaction R06514. No gene is listed for this step.
4. dTDP-4-dehydro-beta-L-rhamnose => dTDP-L-rhamnose. Reaction R02777. No gene is listed for this step.
